Pathway: Sulfur cycle - Brucella abortus BER
KEGG pathway babs01320
Organism: Brucella abortus BER (Prokaryotes > Bacteria > Alphaproteobacteria > Brucella)
Projected from a reference pathway through KEGG orthologs, so not all of it need apply to this organism.
Class: Pathway map

[Assimilatory sulfate reduction, sulfate => H2S (module M00176, complete in this genome)]
1. Sulfate => Adenylyl sulfate. ATP + Sulfate <=> Diphosphate + Adenylyl sulfate (R00529, EC 2.7.7.4). Catalysed by bifunctional enzyme CysN/CysC: cysC (DK51_1260); sulfate adenylyltransferase subunit 2: cysD (DK51_1261).
2. Adenylyl sulfate => 3'-Phosphoadenylyl sulfate. ATP + Adenylyl sulfate <=> ADP + 3'-Phosphoadenylyl sulfate (R00509, EC 2.7.1.25). Catalysed by bifunctional enzyme CysN/CysC: cysC.
3. 3'-Phosphoadenylyl sulfate => Sulfite. Thioredoxin + 3'-Phosphoadenylyl sulfate <=> Thioredoxin disulfide + Sulfite + Adenosine 3',5'-bisphosphate (R02021, EC 1.8.4.8). Catalysed by phosphoadenosine phosphosulfate reductase: cysH (DK51_1270).
4. Sulfite => Hydrogen sulfide. Hydrogen sulfide + 3 NADP+ + 3 H2O <=> Sulfite + 3 NADPH + 3 H+ (R00858, EC 1.8.1.2). Catalysed by sulfite reductase (NADPH) flavoprotein alpha-component: DK51_2399; sulfite reductase (NADPH) hemoprotein beta-component: DK51_1271.

[Further reactions]
  Thiosulfate => Tetrathionate. 2 Thiosulfate + 2 Ferricytochrome c <=> Tetrathionate + 2 Ferrocytochrome c (R00029, EC 1.8.2.2). Catalysed by thiosulfate dehydrogenase: DK51_2293.
  Hydrogen sulfide => L-Cysteine. O-Acetyl-L-serine + Hydrogen sulfide <=> L-Cysteine + Acetate (R00897, EC 2.5.1.47). Catalysed by cysteine synthase: DK51_1653, DK51_418.

[Modules complete in this genome]
  Cysteine biosynthesis, serine => cysteine (M00021)
  Assimilatory sulfate reduction, sulfate => H2S (M00176)
